palmitoleate biosynthesis II (plants and bacteria) in an organism or community that the file does not name
Subsystem of GCA_900447045.1 (dienerlab/2026_strain_course), a genome-scale metabolic model of an organism or community that the file does not name. It holds 6 reactions and 2 genes.

- H2O + Dodecanoyl-ACP => H+ + ACP + ddca in the cytosol. Dodecanoyl-[acyl-carrier-protein] hydrolase (EC 3.1.2.21), encoded by UAWH01000005_1_379 or UAWH01000014_1_131. KEGG R04014; MetaNetX MNXR108591.
- H2O + Decanoyl-ACP => H+ + ACP + Decanoate in the cytosol. fatty-acyl-ACP hydrolase (EC 3.1.2.14), no gene assigned. KEGG R08158; MetaNetX MNXR111735.
- H2O + Myristoyl-ACP => H+ + ACP + Myristic acid in the cytosol. fatty-acyl-ACP hydrolase (EC 3.1.2.14), no gene assigned. KEGG R08159; MetaNetX MNXR111736.
- H2O + Octanoyl-ACP => H+ + ACP + octanoate in the cytosol. fatty-acyl-ACP hydrolase (EC 3.1.2.14), no gene assigned. KEGG R08157; MetaNetX MNXR111734.
- H2O + Octadecanoyl-ACP => H+ + ACP + ocdca in the cytosol. fatty-acyl-ACP hydrolase (EC 3.1.2.14), no gene assigned.
- H2O + Stearoyl-[acyl-carrier protein] => H+ + ACP + ocdca in the cytosol. RXN-9548 (EC 3.1.2.14), no gene assigned.

Genes: UAWH01000005_1_379, UAWH01000014_1_131